# Sulfur cycle - Caloramator sp. Dgby_cultured_2
KEGG pathway cald01320
Organism: Caloramator sp. Dgby_cultured_2 (Prokaryotes > Bacteria > Clostridia > Caloramator)
Genes are placed on KEGG's reference pathway by orthology. The organism may not use every step.
Class: Pathway map

Reactions:
- Hydrogen sulfide => L-Cysteine. O-Acetyl-L-serine + Hydrogen sulfide <=> L-Cysteine + Acetate (R00897, EC 2.5.1.47). Catalysed by cysteine synthase: cysK (PWK10_04335).

Modules complete in this genome:
- Cysteine biosynthesis, serine => cysteine (M00021)
